Riboflavin metabolism in Pseudomonas aeruginosa PAO1
Subsystem of modelPOA (euba/BacArena), a genome-scale metabolic model of Pseudomonas aeruginosa PAO1. It holds 9 reactions and 11 genes.

reaction | equation | compartment | EC | gene rule | PMID
UDP-N-acetyl-D-glucosamine 2-epimerase | UDP-N-acetyl-D-glucosamine <-> UDP-N-acetyl-D-mannosamine | several | - | wbpI | -
dTTP:alpha-D-glucose-1-phosphate thymidylyltransferase | H+ + dTTP + D-Glucose 1-phosphate <-> Pyrophosphate + dTDPglucose | several | - | rmlA | -
NADPH:oxidized-glutathione oxidoreductase | NADP+ + 2 Glutathione <-> Oxidized glutathione + NADPH + H+ | several | - | gor | -
(S)-3-Hydroxybutanoyl-CoA 3-epimerase | (S)-3-Hydroxybutanoyl-CoA <-> (R)-3-Hydroxybutanoyl-CoA | several | - | faoA | -
Guanosine-3',5'-bis(diphosphate) 3'-pyrophosphohydrolase | Guanosine 3',5'-bis(diphosphate) + H2O <-> Pyrophosphate + GDP | several | - | spoT | -
phosphoribosylaminoimidazole carboxylase (ATP-dependent) | Aminoimidazole ribotide + CO2 + ATP + H2O -> Orthophosphate + 2 H+ + 1-(5-Phospho-D-ribosyl)-5-amino-4-imidazolecarboxylate + ADP | several | - | purK and purE | -
cis-7-tetradecenoyl-[acyl-carrier protein]:malonyl-[acyl-carrier-protein] C-acyltransferase | Malonyl-[acyl-carrier protein] + cis-7-tetradecenoyl-acp -> acyl carrier protein + H+ + CO2 + cis-3-oxo-hexadec-9-enoyl-ACP | several | - | fabB | -
2-Dehydro-D-gluconate transport via proton symport | H+[e] + 2-Dehydro-D-gluconate[e] -> H+ + 2-Dehydro-D-gluconate | several | - | PA2262 | -
Protocatechuate:oxygen 3,4-oxidoreductase (decyclizing) | Oxygen + 3,4-Dihydroxybenzoate -> 3-Carboxy-cis,cis-muconate + 2 H+ | several | - | pcaG or pcaH | -